One subsystem of KBase model GCF_000013985.1, a genome-scale metabolic model of Sphingopyxis alaskensis RB2256: 18 reactions and 21 genes.
The model file names no subsystems; reactions are grouped by the subsystem or pathway that their identifiers have in BiGG, VMH, KEGG or MetaCyc, so a group may be only a fragment of its pathway.

- Acetyl-CoA + L-Serine → CoA + O-Acetyl-L-serine in the cytosol. acetyl-CoA:L-serine O-acetyltransferase (EC 2.3.1.30), encoded by SALA_RS02645.
- H2S + O-Acetyl-L-serine → Acetate + L-Cysteine in the cytosol. O3-acetyl-L-serine:hydrogen-sulfide 2-amino-2-carboxyethyltransferase (EC 2.5.1.47, 2.5.1.65), encoded by SALA_RS09615 and SALA_RS05275.
- L-Cysteine + O-Acetyl-L-homoserine ⇌ Acetate + H+ + Cystathionine in the cytosol. O-Acetyl-L-homoserine succinate-lyase (adding cysteine) (EC 2.5.1.48), encoded by SALA_RS02420.
- H2O + L-Cysteine → NH3 + Pyruvate + H+ + H2S in the cytosol. L-Cysteine hydrogen-sulfide-lyase (deaminating; pyruvate-forming) (EC 4.1.99.1, 4.4.1.1, 4.4.1.28), encoded by SALA_RS12300 and SALA_RS15560.
- H2S + O-Succinyl-L-homoserine → Succinate + Homocysteine in the cytosol. O4-succinyl-L-homoserine:hydrogen sulfide S-(3-amino-3-carboxypropyl)transferase (EC 2.5.1.-, 2.5.1.48), encoded by SALA_RS05475 and SALA_RS11460.
- Homocysteine + 5-Methyltetrahydrofolate ⇌ L-Methionine + Tetrahydrofolate in the cytosol. 5-Methyltetrahydrofolate:L-homocysteine S-methyltransferase (EC 2.1.1.13), encoded by SALA_RS00195 and SALA_RS00200.
- H2O + ATP + L-Methionine → Phosphate + PPi + S-Adenosyl-L-methionine + H+ in the cytosol. ATP:L-methionine S-adenosyltransferase (EC 2.5.1.6), encoded by SALA_RS15935.
- S-Adenosyl-L-methionine + H+ → CO2 + S-Adenosylmethioninamine in the cytosol. S-adenosyl-L-methionine carboxy-lyase [(5-deoxy-5-adenosyl)(3-aminopropyl)methylsulfonium-forming] (EC 4.1.1.50), no gene assigned.
- Putrescine + S-Adenosylmethioninamine → H+ + 5-Methylthioadenosine + Spermidine in the cytosol. S-Adenosylmethioninamine:putrescine 3-aminopropyltransferase (EC 2.5.1.16), encoded by SALA_RS14755 and SALA_RS09865.
- H2O + 5-Methylthioadenosine ⇌ Adenine + 5-Methylthio-D-ribose in the cytosol. Methylthioadenosine methylthioribohydrolase (EC 3.2.2.16, 3.2.2.9), encoded by SALA_RS11755.
- H2O + S-Adenosyl-homocysteine ⇌ Adenine + S-Ribosylhomocysteine in the cytosol. S-Adenosyl-L-homocysteine homocysteinylribohydrolase (EC 3.2.2.9), encoded by SALA_RS11755.
- ATP + 5-Methylthio-D-ribose ⇌ ADP + H+ + methylthioribose-1-phosphate in the cytosol. ATP:S5-methyl-5-thio-D-ribose 1-phosphotransferase (EC 2.7.1.100), encoded by SALA_RS08975.
- H2O + L-Methionine + trdox ⇌ L-Methionine S-oxide + trdrd in the cytosol. L-methionine:oxidized-thioredoxin S-oxidoreductase (EC 1.8.4.13, 1.8.4.14), encoded by SALA_RS00880 and SALA_RS01200 and SALA_RS00505 and SALA_RS00650.
- H2S2O3 + O-Acetyl-L-homoserine + trdrd → Acetate + H+ + Sulfite + Homocysteine + trdox in the cytosol. O-acetyl-L-homoserine acetate-lyase (L-homocysteine forming), encoded by SALA_RS05475 and SALA_RS11460.
- H2O + S-Adenosyl-homocysteine ⇌ Homocysteine + Adenosine in the cytosol. S-Adenosyl-L-homocysteine hydrolase (EC 3.3.1.1), encoded by SALA_RS00830.
- H2S + O-Acetyl-L-homoserine → Acetate + Homocysteine in the cytosol. O-acetyl-L-homoserine:hydrogen sulfide S-(3-amino-3-carboxypropyl)transferase (EC 2.5.1.49, 4.2.99.10), encoded by SALA_RS05475 and SALA_RS11460.
- H2O + O-Succinyl-L-homoserine → NH3 + Succinate + H+ + 2-Oxobutyrate in the cytosol. O-Succinyl-L-homoserine succinate-lyase (deaminating; 2-oxobutanoate-forming) (EC 2.5.1.48, 4.3.1.-), encoded by SALA_RS02420.
- Acetyl-CoA + L-Homoserine → CoA + O-Acetyl-L-homoserine in the cytosol. Acetyl-CoA:L-homoserine O-acetyltransferase (EC 2.3.1.31), encoded by SALA_RS14675.

Genes: SALA_RS02645, SALA_RS11755, SALA_RS09615, SALA_RS05275, SALA_RS05475, SALA_RS11460, SALA_RS12300, SALA_RS15560, SALA_RS15935, SALA_RS02420, SALA_RS08975, SALA_RS00880, SALA_RS01200, SALA_RS00505, SALA_RS00650, SALA_RS14675, SALA_RS00195, SALA_RS00200, SALA_RS14755, SALA_RS09865, SALA_RS00830

Subsystem: Cysteine and methionine metabolism